Nitrogen metabolism in Corynebacterium pseudotuberculosis (strain FRC41)
Subsystem of Path2Models BMID000000140780, a genome-scale metabolic model of Corynebacterium pseudotuberculosis (strain FRC41). It holds 19 reactions and 14 genes.
The model assigns no subsystems; reactions are grouped by the KEGG pathway of their KEGG reaction, so a group may be only a fragment of its pathway. Arrows are two-way because the pipeline did not curate directions.

reaction | equation | compartment | EC | gene rule | PMID
L-Glutamate:ammonia ligase (ADP-forming) | H(+) + L-glutamine zwitterion + ADP + phosphate <=> NH4(+) + ATP + L-glutamate | intracellular | 6.3.1.2 | cpfrc_01447 or cpfrc_01489 or MetaCyc_GH5Y_1485_MONOMER or MetaCyc_GH5Y_1527_MONOMER | -
L-Glutamate:NADP+ oxidoreductase (deaminating) | H2O + NADP(+) + L-glutamate <=> H(+) + NH4(+) + 2-oxoglutarate + NADPH | intracellular | 1.4.1.13, 1.4.1.2, 1.4.1.3, 1.4.1.4 | cpfrc_01345 or MetaCyc_GH5Y_1383_MONOMER | -
L-glutamate:NAD+ oxidoreductase (deaminating) | H2O + NAD(+) + L-glutamate <=> H(+) + NADH(2-) + NH4(+) + 2-oxoglutarate | intracellular | 1.4.1.2, 1.4.1.3, 1.4.1.4 | cpfrc_01345 | -
L-glutamate:NAD+ oxidoreductase (transaminating) | H(+) + NADH(2-) + 2-oxoglutarate + L-glutamine zwitterion <=> NAD(+) + 2 L-glutamate | intracellular | 1.4.1.14 | cpfrc_01345 or cpfrc_01429 | -
L-Glutamate:NADP+ oxidoreductase (transaminating) | H(+) + 2-oxoglutarate + L-glutamine zwitterion + NADPH <=> NADP(+) + 2 L-glutamate | intracellular | 1.4.1.13 | cpfrc_01345 or cpfrc_01429 | -
nitrous-oxide:NADP+ oxidoreductase | H2O + NADP(+) + dinitrogen oxide <=> H(+) + 2 nitric oxide + NADPH | intracellular | 1.7.1.14, 1.7.2.5 | cpfrc_00128 | -
nitric-oxide:ferricytochrome-c oxidoreductase | H2O + nitric oxide + ferricytochrome c <=> H(+) + nitrite + ferrocytochrome c | intracellular | 1.7.2.1 | cpfrc_00561 | -
ammonia:ferricytochrome-c oxidoreductase | 6 H(+) + nitrite + 6 ferrocytochrome c <=> NH4(+) + 2 H2O + 6 ferricytochrome c | intracellular | 1.7.2.2 | cpfrc_01847 or cpfrc_01848 | -
nitrous-oxide:ferricytochrome-c oxidoreductase | H2O + 2 ferricytochrome c + dinitrogen oxide <=> 2 H(+) + 2 nitric oxide + 2 ferrocytochrome c | intracellular | 1.7.2.5 | cpfrc_00128 | -
nitric-oxide:oxidized azurin oxidoreductase | H2O + nitric oxide + an oxidized azurin <=> H(+) + nitrite + a reduced azurin | intracellular | 1.7.2.1 | cpfrc_00561 | -
ethylnitronate:oxygen 2-oxidoreductase (nitrite-forming) | H(+) + nitrite + H2O + flavin mononucleotide + acetaldehyde <=> FMNH2 + nitroethane + dioxygen | intracellular | 1.13.12.16 | cpfrc_00699 | -
NIRBD-RXN.c | 5 H(+) + 3 NADH(2-) + nitrite <=> NH4(+) + 2 H2O + 3 NAD(+) | intracellular | 1.6.6.-, 1.7.1.4 | cpfrc_01847 or cpfrc_01848 | -
nitrous-oxide:NAD+ oxidoreductase | H2O + dinitrogen oxide + NAD(+) <=> H(+) + NADH(2-) + 2 nitric oxide | intracellular | 1.7.1.14, 1.7.2.5, 1.7.99.7 | cpfrc_00128 | -
R09808 | dinitrogen oxide + dinitrogen <=> hydrogen azide + nitric oxide | intracellular | 1.7.1.14 | cpfrc_00128 | -
R09809 | H2O + dinitrogen oxide <=> NH4(+) + nitric oxide | intracellular | 1.7.1.14 | cpfrc_00128 | -
Nitrite reductase (NAD(P)H) | 5 H(+) + nitrite + 3 NADPH <=> NH4(+) + 2 H2O + 3 NADP(+) | intracellular | 1.7.1.4 | cpfrc_01847 or cpfrc_01848 | -
Ammonia:ferredoxin oxidoreductase | 7 H(+) + nitrite + 6 reduced ferredoxin <=> NH4(+) + 6 oxidized ferredoxin + 2 H2O | intracellular | 1.7.7.1 | cpfrc_01847 or cpfrc_01848 | -
nitrite:acceptor oxidoreductase | nitrite + H2O + an oxidized electron acceptor <=> nitrate + AH2 | intracellular | 1.7.99.4 | - | -
carbonate hydro-lyase (carbon-dioxide-forming) | H(+) + bicarbonate <=> CO(2) + H2O | intracellular | 1.6.5.4, 4.2.1.1 | cpfrc_00583 or cpfrc_01767 | -